Vitamin B6 metabolism in Paracoccus denitrificans
Subsystem of Paracoccus_MinimalMedia_sMMO (Riemer1818/cattlelyst_models_2021), a genome-scale metabolic model of Paracoccus denitrificans. It holds 13 reactions and 12 genes.
The model file names no subsystems; reactions are grouped by the subsystem or pathway that their identifiers have in BiGG, VMH, KEGG or MetaCyc, so a group may be only a fragment of its pathway.

reaction | equation | compartment | EC | gene rule | PMID
D-erythrose 4-phosphate:NAD+ oxidoreductase | H2O + NAD + D-Erythrose4-phosphate => NADH + 2 H+ + 4-Phosphoerythronate | cytosol_0 | 1.2.1.72 | fig|266.10.peg.3622 or fig|266.10.peg.4009 | -
NAD-dependent threonine 4-phosphate dehydrogenase | NAD + 4-(Phosphonooxy)-threonine <=> NADH + H+ + 2-Amino-3-oxo-4-phosphonooxybutyrate | cytosol_0 | 1.1.1.262 | fig|266.10.peg.853 or fig|266.10.peg.853 | -
rxn05116 | H+ + 2-Amino-3-oxo-4-phosphonooxybutyrate => CO2 + 3-Amino-2-oxopropyl phosphate | cytosol_0 | - | fig|266.10.peg.853 | -
pyridoxine 5'-phosphate synthase | 1-deoxy-D-xylulose5-phosphate + 3-Amino-2-oxopropyl phosphate => 2 H2O + Phosphate + H+ + Pyridoxine phosphate | cytosol_0 | 2.6.99.2 | fig|266.10.peg.1324 | -
ATP pyridoxine 5 phosphotransferase | ATP + Pyridoxol <=> ADP + H+ + Pyridoxine phosphate | cytosol_0 | 2.7.1.-, 2.7.1.35 | fig|266.10.peg.1803 or fig|266.10.peg.3613 | -
Pyridoxine 5-phosphate:oxygen oxidoreductase (deaminating) | O2 + Pyridoxine phosphate => Pyridoxal phosphate + H2O2 | cytosol_0 | 1.4.3.5 | fig|266.10.peg.4861 or fig|266.10.peg.814 | -
ATP:pyridoxal 5'-phosphotransferase | ATP + Pyridoxal <=> ADP + Pyridoxal phosphate + H+ | cytosol_0 | 2.7.1.35 | fig|266.10.peg.3613 or fig|266.10.peg.1803 | -
3-Hydroxy-2-methylpyridine-4,5-dicarboxylate 4-carboxy-lyase | H+ + 3-Hydroxy-2-methylpyridine-4,5-dicarboxylate <=> CO2 + 3-Hydroxy-2-methylpyridine-5-carboxylate | cytosol_0 | 4.1.1.51 | fig|266.10.peg.241 or fig|266.10.peg.237 | -
O-Phospho-4-hydroxy-L-threonine phospho-lyase (adding water) | H2O + 4-(Phosphonooxy)-threonine => Phosphate + 4-Hydroxy-L-threonine | cytosol_0 | 4.2.3.1 | fig|266.10.peg.2224 | -
ATP:pyridoxal 5'-phosphotransferase | ATP + PM <=> ADP + H+ + Pyridoxamine phosphate | cytosol_0 | 2.7.1.35 | fig|266.10.peg.3613 or fig|266.10.peg.1803 | -
Pyridoxamine-5'-phosphate:oxygen oxidoreductase (deaminating) | H2O + O2 + Pyridoxamine phosphate => NH3 + Pyridoxal phosphate + H2O2 | cytosol_0 | 1.4.3.5 | fig|266.10.peg.4861 or fig|266.10.peg.814 | -
O-Phospho-4-hydroxy-L-threonine:2-oxoglutarate aminotransferase | 2-Oxoglutarate + 4-(Phosphonooxy)-threonine <=> L-Glutamate + 2-Oxo-3-hydroxy-4-phosphobutanoate | cytosol_0 | 2.6.1.52 | fig|266.10.peg.766 | -
Pyridoxal 5 phosphate synthase | L-Glutamine + D-Ribulose5-phosphate + Glyceraldehyde3-phosphate => H+ + Phosphate + Pyridoxal phosphate + L-Glutamate + 3 H2O | cytosol_0 | - | unknown gene | -

Genes: fig|266.10.peg.1324, fig|266.10.peg.3622, fig|266.10.peg.4009, fig|266.10.peg.4861, fig|266.10.peg.814, fig|266.10.peg.853, fig|266.10.peg.241, fig|266.10.peg.237, fig|266.10.peg.3613, fig|266.10.peg.1803, fig|266.10.peg.2224, fig|266.10.peg.766